61646.0 (lanl/friendlyNets), a genome-scale metabolic model of Lelliottia amnigena: subsystems with one or two reactions
The model file names no subsystems; reactions are grouped by the subsystem or pathway that their identifiers have in BiGG, VMH, KEGG or MetaCyc, so a group may be only a fragment of its pathway.

- H2O + Isochorismate -> Pyruvate + 2,3-Dihydroxy-2,3-dihydrobenzoate in the cytosol. Isochorismate pyruvate-hydrolase (EC 3.3.2.1), encoded by QXZ18189.1 or QXZ18817.1 or QXZ18817.1.
- NAD + 2,3-Dihydroxy-2,3-dihydrobenzoate -> NADH + 2,3-Dihydroxybenzoate + H+ in the cytosol. 2,3-dihydro-2,3-dihydroxybenzoate:NAD+ oxidoreductase (EC 1.3.1.28), encoded by QXZ18816.1.
Subsystem: Biosynthesis of siderophore group nonribosomal peptides

- S-Ribosylhomocysteine -> Homocysteine + 4-5-dihydroxy-2-3-pentanedione in the cytosol. S-ribosylhomocysteine lyase (EC 4.4.1.21), encoded by QXZ20791.1.
Subsystem: S-adenosyl-L-methionine cycle I

- Glycerol-3-phosphate + Ubiquinone-8 -> Glycerone-phosphate + Ubiquinol-8 in the cytosol. sn-glycerol 3-phosphate:ubiquinone-8 oxidoreductase (EC 1.1.5.3, 1.1.99.5), encoded by (QXZ21106.1 and QXZ21105.1) or QXZ20172.1 or QXZ21104.1.
- Glycerol-3-phosphate + 2-Demethylmenaquinone 8 -> Glycerone-phosphate + 2-Demethylmenaquinol 8 in the cytosol. anaerobic glycerol-3-phosphate dehydrogenase (EC 1.1.5.3, 1.1.99.5), encoded by (QXZ21106.1 and QXZ21105.1) or QXZ20172.1.
Subsystem: glycerol-3-phosphate to cytochrome bo oxidase electron transfer

- D-Arabinose5-phosphate <-> D-Ribulose5-phosphate in the cytosol. D-arabinose-5-phosphate aldose-ketose-isomerase (EC 5.3.1.13), encoded by QXZ20779.1 or QXZ20367.1.
Subsystem: superpathway of (Kdo)2-lipid A biosynthesis

- H2O + PPi -> 2 Phosphate + H+ in the cytosol. diphosphate phosphohydrolase (EC 3.6.1.1), encoded by QXZ17843.1 or QXZ19474.1.
Subsystem: (aminomethyl)phosphonate degradation

- kdo2-lipid a + ADP-L-glycero-D-manno-heptose + 3 H+ <-> heptosyl-kdo2-lipidA + ADP in the cytosol. heptosyltransferase I (LPS core synthesis) (EC 2.4.-.-), encoded by QXZ19763.1.
- ADP-L-glycero-D-manno-heptose + heptosyl-kdo2-lipidA <-> heptosyl-heptosyl-kdo2-lipidA + ADP in the cytosol. heptosyltransferase II (LPS core synthesis) (EC 2.-.-.-), encoded by QXZ19762.1.
Subsystem: Lipid A-core biosynthesis (E. coli K-12)

- 2-Deoxy-D-gluconate + NAD <-> 3-Dehydro-2-deoxy-D-gluconate + NADH + H+ in the cytosol. 2-deoxy-D-gluconate 3-dehydrogenase (EC 1.1.1.125), encoded by QXZ20664.1 or QXZ18205.1.
- 2-Deoxy-D-glucose 6-phosphate + H2O -> 2-Deoxy-D-glucose + Phosphate + H+ in the cytosol. 2-Deoxy-D-glucose 6-phosphate phosphohydrolase (EC 3.1.3.68), encoded by QXZ18204.1.
Subsystem: 2-deoxy-D-glucose 6-phosphate degradation

- Spermidine + Acetyl-CoA -> N1-Acetylspermidine + CoA + H+ in the cytosol. Spermidine acetyltransferase (EC 2.3.1.57), encoded by QXZ17982.1.
Subsystem: spermine and spermidine degradation I

- Inositol 1-phosphate + H2O -> L-Inositol + Phosphate in the cytosol. 1D-myo-Inositol 1-phosphate phosphohydrolase (EC 3.1.3.25), encoded by QXZ20922.1.
- Inositol 4-phosphate + H2O -> Phosphate + L-Inositol in the cytosol. 1D-myo-Inositol 4-phosphate phosphohydrolase (EC 3.1.3.25), encoded by QXZ20922.1.
Subsystem: Inositol phosphate metabolism

- Lauroyl-CoA + H2O -> CoA + H+ + ddca in the cytosol. lauroyl-CoA hydrolase (EC 3.1.2.2), encoded by QXZ18961.1.
Subsystem: sporopollenin precursors biosynthesis

- L-3-Cyanoalanine + L-Glutamate <-> gamma-Glutamyl-beta-cyanoalanine + H2O in the cytosol. (5-Glutamyl)-peptide:amino-acid 5-glutamyltransferase (EC 2.3.2.2), encoded by QXZ20158.1 or QXZ21706.1.
Subsystem: Cyanoamino acid metabolism

- Formate + H+ -> CO2 + H2 in the cytosol. Formate-hydrogen lyase, encoded by QXZ20764.1 or QXZ20765.1 or QXZ20767.1 or QXZ20762.1 or QXZ20763.1 or QXZ20766.1.
- Phosphate + Oxaloacetate -> Phosphoenolpyruvate + H2CO3 in the cytosol. phosphate:oxaloacetate carboxy-lyase (phosphorylating) (EC 4.1.1.31), no gene assigned.
Subsystem: mixed acid fermentation

- 2-Dehydro-D-gluconate + NADP <-> 2,5-diketo-D-gluconate + NADPH + H+ in the cytosol. 2-dehydro-D-gluconate:NADP+ 2-oxidoreductase (EC 1.1.1.274), encoded by QXZ20541.1.
Subsystem: ketogluconate metabolism

- L-Aspartate4-semialdehyde + Pyruvate -> Dihydrodipicolinate + 2 H2O + H+ in the cytosol. L-Aspartate-4-semialdehyde hydro-lyase (adding pyruvate and cyclizing) (EC 4.2.1.52), encoded by QXZ20971.1.
Subsystem: L-lysine biosynthesis I

- Glycerol [cytosol] <-> Glycerol [extracellular space]. glycerol transport in/out via diffusion reversible, encoded by QXZ19970.1.
Subsystem: glycerol degradation I

- Glycerol-3-phosphate + strcoa -> CoA + 1-octadecanoyl-sn-glycerol 3-phosphate in the cytosol. acyl-CoA:sn-glycerol-3-phosphate 1-O-acyltransferase (EC 2.3.1.15), encoded by QXZ19642.1.
Subsystem: superpathway of phospholipid biosynthesis I (bacteria)

- Benzamide + H2O -> Benzoate + NH3 in the cytosol. Acylamide aminohydrolase (EC 3.5.1.4), encoded by QXZ19138.1 or QXZ18780.1.
- 4-Nitrophenyl phosphate + H2O -> PNP + Phosphate in the cytosol. 4-Nitrophenyl phosphate phosphohydrolase (EC 3.1.3.1, 3.1.3.2, 3.1.3.41), encoded by QXZ19027.1.
Subsystem: Aminobenzoate degradation

- Acrylyl-CoA + NADPH <-> Propionyl-CoA + NADP in the cytosol. propanoyl-CoA:NADP+ 2-oxidoreductase (EC 1.3.1.-, 1.3.1.84), encoded by QXZ20313.1.
- Fumarate + FADH2 -> FAD + Succinate + H+ in the cytosol. Succinate:(acceptor) oxidoreductase (EC 1.3.99.1), encoded by QXZ18720.1 or QXZ21688.1 or QXZ21729.1 or QXZ19536.1.
Subsystem: Carbon fixation pathways in prokaryotes

- Lipoate + ATP -> Lipoyl-AMP + PPi in the cytosol. ATP:lipoate adenylyltransferase (EC 2.7.7.63), encoded by QXZ19345.1.
- (R)-Lipoic acid + ATP -> PPi + Lipoyl-AMP in the cytosol. ATP:lipoate adenylyltransferase (EC 2.7.7.63), encoded by QXZ19345.1.
Subsystem: Lipoic acid metabolism

- O2 + H2O2 -> 2 O2- + 2 H+ in the cytosol. Superoxide:superoxide oxidoreductase (EC 1.15.1.1), encoded by QXZ19953.1 or QXZ18106.1 or QXZ18115.1.
Subsystem: superoxide radicals degradation

- L-Malate + Ubiquinone-8 -> Oxaloacetate + Ubiquinol-8 in the cytosol. FAD-dependent malate dehydrogenase (EC 1.1.5.4, 1.1.99.16), encoded by QXZ21607.1.
Subsystem: TCA cycle VII (acetate-producers)

- H2O + Glucose-1-phosphate -> Phosphate + D-Glucose in the cytosol. D-Glucose-1-phosphate phosphohydrolase (EC 3.1.3.10), encoded by QXZ18454.1 or QXZ19925.1.
Subsystem: glucose and glucose-1-phosphate degradation

- NADPH + FMN + 2 H+ -> NADP + FMNH2 in the cytosol. FMNH2:NADP+ oxidoreductase (EC 1.5.1.-, 1.5.1.29, 1.5.1.38), encoded by QXZ18507.1.
Subsystem: Butirosin and neomycin biosynthesis

- tRNA(Pro) + ATP + L-Proline -> L-Prolyl-tRNA(Pro) + PPi + AMP + 2 H+ in the cytosol. L-Proline:tRNA(Pro) ligase (AMP-forming) (EC 6.1.1.15), encoded by QXZ19164.1.
Subsystem: Aminoacyl-tRNA biosynthesis

- Isopentenyldiphosphate + Farnesyldiphosphate -> trans,trans,cis-Geranylgeranyl diphosphate + PPi + H+ in the cytosol. Farnesyl diphosphate:Isopentenyl diphosphate farnesyl cistransferase (EC 2.5.1.-), encoded by QXZ19184.1.
Subsystem: rubber biosynthesis

- Phosphoenolpyruvate + Glycerone <-> Pyruvate + Glycerone-phosphate in the cytosol. Phosphoenolpyruvate:glycerone phosphotransferase (EC 2.7.1.121), encoded by QXZ21002.1.
Subsystem: glycerol degradation V

- NADP + S-(Hydroxymethyl)glutathione <-> NADPH + H+ + S-Formylglutathione in the cytosol. S-(hydroxymethyl)glutathione:NADP+ oxidoreductase (EC 1.1.1.284), encoded by QXZ17946.1.
Subsystem: formaldehyde oxidation II (glutathione-dependent)

- NAD + 6-Phospho-D-gluconate -> NADH + CO2 + D-Ribulose5-phosphate in the cytosol. rxn11040 (EC 1.1.1.343, 1.1.1.44), encoded by QXZ21289.1.
Subsystem: heterolactic fermentation

- ADP [cytosol] + Phosphate [cytosol] + 4 H+ [extracellular space] <-> H2O [cytosol] + ATP [cytosol] + 3 H+ [cytosol]. F(1)-ATPase (EC 3.6.3.14, 7.1.2.2), encoded by QXZ19884.1 or QXZ19885.1 or QXZ19886.1 or (QXZ19883.1 and QXZ19880.1 and QXZ19887.1 and QXZ19881.1 and QXZ19879.1 and QXZ19882.1).
- ADP [cytosol] + Phosphate [cytosol] + 4 H+ [extracellular space] -> H2O [cytosol] + ATP [cytosol] + 3 H+ [cytosol]. coupling factors (F0, F1 and CF1) (EC 3.6.3.14, 7.1.2.2), no gene assigned.
Subsystem: ATP biosynthesis

- Acetoacetate + H+ + Fumarate <-> Fumarylacetoacetate + H2O in the cytosol. 4-fumarylacetoacetate fumarylhydrolase (EC 3.7.1.2), encoded by QXZ20592.1.
Subsystem: Tyrosine metabolism

- S-Adenosyl-L-methionine + UroporphyrinogenIII <-> Precorrin 1 + S-Adenosyl-homocysteine + H+ in the cytosol. S-adenosyl-L-methionine:uroporphyrinogen-III C-methyltransferase (EC 2.1.1.107), encoded by QXZ20214.1.
- S-Adenosyl-L-methionine + Precorrin 1 <-> S-Adenosyl-homocysteine + Precorrin 2 in the cytosol. S-adenosyl-L-methionine:precorrin-1 C-methyltransferase (EC 2.1.1.107), encoded by QXZ20214.1.
Subsystem: adenosylcobalamin biosynthesis II (aerobic)

- L-Alanine <-> D-Alanine in the cytosol. alanine racemase (EC 5.1.1.1), encoded by QXZ19631.1 or QXZ21511.1.
- ATP + 2 D-Alanine -> ADP + Phosphate + H+ + Ala-Ala in the cytosol. D-AlanineD-Alanine ligase (ADP-forming) (EC 6.3.2.4), encoded by QXZ19252.1 or QXZ19031.1.
Subsystem: D-Alanine metabolism

- D-Lactate + Ubiquinone-8 -> Pyruvate + Ubiquinol-8 in the cytosol. D-lactate dehydrogenase (EC 1.1.-.-, 1.1.2.4, 1.1.5.-), encoded by QXZ21174.1 or QXZ17969.1.
Subsystem: superpathway of methylglyoxal degradation

- NADH + H+ + Ubiquinone-8 -> NAD + Ubiquinol-8 in the cytosol. dihydronicotinamide adenine dinucleotide-coenzyme Q reductase (EC 1.6.5.2, 1.6.5.3, 1.6.5.9), encoded by QXZ19633.1 or QXZ17795.1 or QXZ18362.1.
- Succinate + Ubiquinone-8 <-> Fumarate + Ubiquinol-8 in the cytosol. fumarate reductase complex (i.e. FRD, involved in anaerobic respiration, repressed in aerobic respiration) (EC 1.3.5.1, 1.3.99.1), encoded by QXZ18718.1 or QXZ18719.1 or QXZ19535.1 or QXZ19534.1 or (QXZ19536.1 and QXZ18720.1 and QXZ21688.1 and QXZ21729.1).
Subsystem: aerobic respiration I (cytochrome c)

- H2O + strcoa -> CoA + H+ + ocdca in the cytosol. Stearoyl-CoA hydrolase (EC 3.1.2.2), encoded by QXZ18961.1.
Subsystem: Biosynthesis of unsaturated fatty acids

- Geranylgeranyl diphosphate + Isopentenyldiphosphate -> pendp + PPi + H+ in the cytosol. geranylgeranyl-diphosphate:isopentenyl-diphosphate transtransferase (EC 2.5.1.81), encoded by QXZ20377.1.
Subsystem: ophiobolin F biosynthesis

- Selenide + H2O + ATP -> Selenophosphate + Phosphate + AMP + 2 H+ in the cytosol. ATP:selenide, water phosphotransferase (EC 2.7.9.3), encoded by QXZ18236.1.
Subsystem: Selenocompound metabolism

- S-Methyl-L-methionine + Homocysteine <-> 2 L-Methionine + H+ in the cytosol. S-methylmethionine homocysteine transmethylase (EC 2.1.1.10), encoded by QXZ19051.1.
Subsystem: L-methionine salvage from L-homocysteine

- H2O + Pyruvate + Ubiquinone-8 -> CO2 + Acetate + Ubiquinol-8 in the cytosol. pyruvic (cytochrome b1) dehydrogenase (EC 1.2.2.2, 1.2.5.1), encoded by QXZ18571.1.
Subsystem: pyruvate to cytochrome bo oxidase electron transfer

- ATP + CoA + ocdca -> PPi + AMP + H+ + strcoa in the cytosol. acyl-coenzyme A ligase (EC 6.2.1.3), encoded by QXZ21499.1 or QXZ18064.1.
- ATP + CoA + Myristic acid -> PPi + AMP + H+ + Myristoyl-CoA in the cytosol. acyl-coenzyme A ligase (EC 6.2.1.3), encoded by QXZ21499.1 or QXZ18064.1.
Subsystem: long-chain fatty acid activation

- Acrylamide + H2O -> Acrylate + NH3 in the cytosol. AMID5 (EC 3.5.1.4), encoded by QXZ19138.1 or QXZ18780.1.
Subsystem: Styrene degradation

- UDP-glucose + D-glucose-6-phosphate <-> UDP + Trehalose 6-phosphate in the cytosol. UDPglucose:D-glucose-6-phosphate 1-alpha-D-glucosyltransferase (EC 2.4.1.15), encoded by QXZ21401.1.
Subsystem: trehalose biosynthesis I

- S-Dihydroorotate + Ubiquinone-8 -> Orotate + Ubiquinol-8 in the cytosol. (S)-dihydroorotate:quinone oxidoreductase (EC 1.3.3.1, 1.3.5.2), encoded by QXZ18506.1.
Subsystem: superpathway of histidine, purine, and pyrimidine biosynthesis

- Decanoate + ATP + ACP -> PPi + AMP + H+ + Decanoyl-ACP in the cytosol. acyl-[acyl-carrier-protein] synthetase  (n-C10:0) (EC 6.2.1.20), encoded by QXZ20683.1 or QXZ18374.1 or QXZ20683.1.
Subsystem: 9-decynoate biosynthesis

- Indole-3-acetamide + H2O -> Indoleacetate + NH3 in the cytosol. Indole-3-acetamide amidohydrolase (EC 3.5.1.4), encoded by QXZ19138.1 or QXZ18780.1.
- 2-Amino-3-carboxymuconate semialdehyde -> H2O + Quinolinate in the cytosol. rxn02989, no gene assigned.
Subsystem: Tryptophan metabolism

- L-alanine-D-glutamate <-> L-alanine-L-glutamate in the cytosol. L-alanyl-gamma-glutamate epimerase (EC 5.1.1.-, 5.1.1.20), encoded by QXZ17752.1.
Subsystem: muropeptide degradation

- ATP + Sedoheptulose7-phosphate -> ADP + H+ + Sedoheptulose 1,7-bisphosphate in the cytosol. ATP:Sedoheptulose 7-phosphate 1-phosphotransferase (EC 2.7.1.11), encoded by QXZ19960.1.
Subsystem: sedoheptulose bisphosphate bypass

- Pyruvate + H+ -> CO2 + Acetaldehyde in the cytosol. pyruvate carboxy-lyase (acetaldehyde-forming) (EC 4.1.1.1), encoded by QXZ21019.1.
Subsystem: pyruvate fermentation to ethanol II

- ATP + Formate + GAR -> ADP + Phosphate + H+ + N-Formyl-GAR in the cytosol. glycinamide ribonucleotide transformylase (EC 2.1.2.-), encoded by QXZ21456.1.
Subsystem: superpathway of purine nucleotides de novo biosynthesis II

- NADP + D-glucose-6-phosphate <-> NADPH + H+ + 6-phospho-D-glucono-1-5-lactone in the cytosol. D-glucose-6-phosphate:NADP+ 1-oxidoreductase (EC 1.1.1.363, 1.1.1.49), encoded by QXZ21453.1.
Subsystem: pentose phosphate pathway (oxidative branch) I

- H+ + L-2-Amino-acetoacetate -> CO2 + Aminoacetone in the cytosol. L-2-amino-3-oxobutanoate decarboxylation (spontaneous), encoded by QXZ17973.1.
Subsystem: aminopropanol phosphate biosynthesis II

- alpha-L-Rhamnose <-> beta-L-Rhamnose in the cytosol. RXN0-5306 (EC 5.1.3.-, 5.1.3.32), encoded by QXZ19941.1.
Subsystem: superpathway of fucose and rhamnose degradation

- (2R,5Z)-4-methyl-5-[2-(phosphonatooxy)ethylidene]-2,5-dihydro-1,3-thiazole-2-carboxylate + 2 H+ + 4-Amino-2-methyl-5-diphosphomethylpyrimidine -> CO2 + PPi + Thiamine phosphate in the cytosol. thiamin phosphate synthase (EC 2.5.1.3), encoded by QXZ19677.1.
Subsystem: thiamine diphosphate biosynthesis I (E. coli)

- Adenylated-ThiS-Proteins + PPi -> ATP + C-terminal Gly-Gly residue in the cytosol. ATP:[ThiS] adenylyltransferase (EC 2.7.7.73, 2.7.7.M15), encoded by QXZ19678.1.
- 2 H2O + H+ + (2R,5Z)-4-methyl-5-[2-(phosphonatooxy)ethylidene]-2,5-dihydro-1,3-thiazole-2-carboxylate + C-terminal Gly-Gly residue -> Iminoglycine + C-terminal Gly-NH-CH(2)-C(O)SH residue + 1-deoxy-D-xylulose5-phosphate in the cytosol. thiazole synthase (EC 2.8.1.10), encoded by QXZ19680.1.
Subsystem: thiazole biosynthesis II (aerobic bacteria)

- H+ + Molybdopterin + Mo-molybdopterin <-> H2O + bis(molybdenum cofactor) in the cytosol. rxn41683_c0, encoded by QXZ19903.1.
- bis(molybdenum cofactor) + 2 GTP <-> bis(guanylyl molybdopterin) cofactor + 2 PPi in the cytosol. rxn44539_c0 (EC 2.7.7.77), encoded by QXZ19903.1.
Subsystem: bis(guanylyl molybdenum cofactor) biosynthesis

- DMAP + FMNH2 <-> 3,3,4,5-tetramethyl-7-[(2S,3S,4R)-2,3,4-trihydroxy-5-(phosphonatooxy)pentyl]-2,3-dihydro-1H,7H-naphtho[1,8-fg]pteridine-9,11(8H,10H)-dione + Phosphate in the cytosol. rxn46694_c0 (EC 2.5.1.129), encoded by QXZ21051.1.
Subsystem: prenylated FMNH2 biosynthesis

- L-Lysine + 8-Amino-7-oxononanoate <-> Allysine + 7-8-Diaminononanoate in the cytosol. L-lysine:8-amino-7-oxononanoate aminotransferase (EC 2.6.1.105), encoded by QXZ18681.1.
Subsystem: biotin biosynthesis II

- NADPH + S-Adenosyl-L-methionine + L-Tyrosine <-> p-Cresol + NADP + L-Methionine + 5'-Deoxyadenosine + Iminoglycine in the cytosol. rxn42709_c0 (EC 4.1.99.19), encoded by QXZ19681.1.
Subsystem: thiazole biosynthesis I (facultative anaerobic bacteria)

- GTP + Mo-molybdopterin <-> MGD + PPi in the cytosol. MobA (EC 2.7.7.77), encoded by QXZ19903.1.
Subsystem: guanylyl molybdenum cofactor biosynthesis

- NAD + CoA + Pyruvate -> NADH + CO2 + Acetyl-CoA in the cytosol. pyruvate:NAD+ 2-oxidoreductase (CoA-acetylating) (EC 1.2.1.-, 1.2.1.M10, 1.2.4.1), encoded by QXZ19231.1 or QXZ21710.1 or QXZ19232.1 or QXZ21710.1.
Subsystem: pyruvate fermentation to acetate and lactate I

- H+ [extracellular space] + Arsenite [cytosol] <-> Arsenite [extracellular space] + H+ [cytosol]. arsenite:proton antiport, encoded by QXZ18184.1 or QXZ21788.1.
Subsystem: arsenic detoxification (yeast)

- Oxidized-flavodoxins + H2O + 1-Hydroxy-2-methyl-2-butenyl 4-diphosphate <-> Reduced-flavodoxins + 2 H+ + 2-C-methyl-D-erythritol2-4-cyclodiphosphate in the cytosol. rxn43581_c0 (EC 1.17.7.3), encoded by QXZ20942.1.
Subsystem: methylerythritol phosphate pathway I

- (methyl)phosphonate + ATP -> RPnTP + Adenine in the cytosol. ATP:methylphosphonate 5-triphosphoribosyltransferase (EC 2.7.8.37), encoded by QXZ19573.1 or QXZ19577.1 or QXZ19574.1 or QXZ19572.1.
- H2O + RPnTP -> 1-O-(methylphosphinato)-5-O-phosphonato-alpha-D-ribofuranose + PPi + 2 H+ in the cytosol. RXN0-6733 (EC 3.6.1.63), encoded by QXZ19578.1.
Subsystem: Phosphonate and phosphinate metabolism

- Gcv-H + Octanoyl-ACP <-> N(6)-octanoyl-L-lysine residue + H+ + ACP in the cytosol. octanoyl:GcvH transferase (EC 2.3.1.181), encoded by QXZ18776.1.
Subsystem: lipoate biosynthesis and incorporation III (Bacillus)

- Phosphate + Maltotetraose -> Glucose-1-phosphate + Amylotriose in the cytosol. maltodextrin phosphorylase (EC 2.4.1.1), encoded by QXZ20177.1.
Subsystem: glycogen degradation I

- H2O2 + 2-Oxo-6-aminocaproate -> 5-Aminopentanoate + H2O + CO2 in the cytosol. RXN-8243, no gene assigned.
Subsystem: L-lysine degradation VII

- L-Glutamine + ribose-5-phosphate + Glyceraldehyde3-phosphate -> 3 H2O + Phosphate + Pyridoxal phosphate + L-Glutamate + H+ in the cytosol. pyridoxal 5'-phosphate synthase (glutamine hydrolyzing) (EC 4.3.3.6), no gene assigned.
Subsystem: pyridoxal 5'-phosphate biosynthesis II

- NADPH + H+ + Acetoacetyl-ACP -> Beta-3-hydroxybutyryl-ACPs + NADP in the cytosol. acetoacetyl-[acyl-carrier protein] reductase (EC 1.1.1.100), no gene assigned.
- NADH + H+ + Crotonyl-ACPs -> NAD + Butyryl-ACP in the cytosol. crotonyl-[acp] reductase (EC 1.3.1.9), no gene assigned.
Subsystem: superpathway of fatty acid biosynthesis II (plant)

- Beta-3-hydroxybutyryl-ACPs -> Crotonyl-ACPs + H2O in the cytosol. beta-hydroxybutyryl acyl carrier protein dehydrase (EC 4.2.1.58), no gene assigned.
Subsystem: fatty acid elongation -- saturated